PlantCoreMetabolism v2.0.0 (cropsinsilico/tissue-specific-FBA-models): starchdegradation
Organism: an organism or community that the file does not name
5 reactions.

1. RXN-1826:starch phosphorylase (RXN_1826_p), EC 2.4.1.1
   Pi + STARCH -> GLC-1-P  (plastid)

2. PHOSPHOGLUCMUT-RXN:|Phosphoglucomutase| (PHOSPHOGLUCMUT_RXN_p), EC 5.4.2.2
   GLC-1-P <-> GLC-6-P  (plastid)

3. PHOSPHOGLUCMUT-RXN:|Phosphoglucomutase| (PHOSPHOGLUCMUT_RXN_c), EC 5.4.2.2
   GLC-1-P <-> GLC-6-P  (cytoplasm)

4. RXN-1827:NIL (RXN_1827_p), EC 3.2.1.2
   2 STARCH + H2O -> MALTOSE  (plastid)

5. RXN-2141:NIL (RXN_2141_p), EC 3.2.1.20
   H2O + MALTOSE -> 2 beta-D-Glucose  (plastid)